A KEGG organism pathway
Organism: Chryseobacterium sp. (Prokaryotes > Bacteria > Bacteroidota > Chryseobacterium)
Genes are placed on KEGG's reference pathway by orthology. The organism may not use every step.
Only part of this genome's gene assignments is listed here.

Reactions
- Octadecanoyl-[acyl-carrier protein] => Oleoyl-[acyl-carrier protein]. Octadecanoyl-[acyl-carrier protein] + 2 Reduced ferredoxin + Oxygen + 2 H+ <=> Oleoyl-[acyl-carrier protein] + 2 Oxidized ferredoxin + 2 H2O (R03370, EC 1.14.19.2). Catalysed by acyl-[acyl-carrier protein] desaturase: F7R58_03800.
- Stearoyl-CoA => Oleoyl-CoA. Stearoyl-CoA + 2 Ferrocytochrome b5 + Oxygen + 2 H+ <=> Oleoyl-CoA + 2 Ferricytochrome b5 + 2 H2O (R02222, EC 1.14.19.1). Catalysed by stearoyl-CoA desaturase (Delta-9 desaturase): F7R58_04225.
- Palmitoyl-CoA => Palmitoleoyl-CoA. Palmitoyl-CoA + 2 Ferrocytochrome b5 + Oxygen + 2 H+ <=> Palmitoleoyl-CoA + 2 Ferricytochrome b5 + 2 H2O (R12173, EC 1.14.19.1). Catalysed by stearoyl-CoA desaturase (Delta-9 desaturase): F7R58_04225.

This pathway is Biosynthesis of unsaturated fatty acids - Chryseobacterium sp..
KEGG pathway chra01040
Class: Metabolism > Lipid metabolism
